One subsystem of KB1 (AGStecher/OMM12-Resource), a genome-scale metabolic model of Enterococcus faecalis: 3 reactions and 2 genes.

1. 3-oxoadipate:NAD+ oxidoreductase, EC 1.3.1.32
   H+ + NADH + Maleylacetate -> NAD + 3-Oxoadipate  (cytosol)
   Genes: QQR11082_1 or QQR12626_1
   KEGG R02988; MetaNetX MNXR107871

2. 3-oxoadipate:NADP+ oxidoreductase, EC 1.3.1.32
   H+ + NADPH + Maleylacetate -> NADP + 3-Oxoadipate  (cytosol)
   Genes: QQR11082_1 or QQR12626_1
   KEGG R02989; MetaNetX MNXR107872

3. maleylacetate reductase, EC 1.3.1.32
   H+ + NADH + 5-Methylmaleylacetate -> NAD + 2-Methyl-3-oxoadipate  (cytosol)
   Genes: QQR11082_1 or QQR12626_1

Genes: QQR11082_1, QQR12626_1

Subsystem: 3,5-dichlorocatechol degradation